Glycerophospholipid metabolism in Anaerocolumna xylanovorans
Subsystem of 100134.0 (lanl/friendlyNets), a genome-scale metabolic model of Anaerocolumna xylanovorans. It holds 5 reactions and 8 genes.
The model file names no subsystems; reactions are grouped by the subsystem or pathway that their identifiers have in BiGG, VMH, KEGG or MetaCyc, so a group may be only a fragment of its pathway.

reaction | equation | compartment | EC | gene rule | PMID
sn-Glycero-3-phosphocholine glycerophosphohydrolase | Glycerophosphocholine + H2O -> Choline + H+ + Glycerol-3-phosphate | cytosol | 3.1.4.2, 3.1.4.46 | SHO53186.1 or SHO48767.1 or SHO52927.1 | -
sn-Glycerol-3-phosphate:NADP+ 2-oxidoreductase | NADP + Glycerol-3-phosphate <-> NADPH + H+ + Glycerone-phosphate | cytosol | 1.1.1.94 | SHO46038.1 | -
sn-Glycerol-3-phosphate:NAD+ 2-oxidoreductase | NAD + Glycerol-3-phosphate <-> NADH + H+ + Glycerone-phosphate | cytosol | 1.1.1.8, 1.1.1.94 | SHO46038.1 | -
CTP:sn-glycerol-3-phosphate cytidylyltransferase | CTP + Glycerol-3-phosphate -> PPi + CDPglycerol | cytosol | 2.7.7.39 | SHO48769.1 or SHO48804.1 or SHO48779.1 or SHO52153.1 | -
sn-Glycero-3-phosphoethanolamine glycerophosphohydrolase | H2O + Glycerophosphoethanolamine -> Aminoethanol + H+ + Glycerol-3-phosphate | cytosol | 3.1.4.2, 3.1.4.46 | SHO53186.1 or SHO48767.1 or SHO52927.1 | -

Genes: SHO46038.1, SHO53186.1, SHO48767.1, SHO52927.1, SHO48769.1, SHO48804.1, SHO48779.1, SHO52153.1